target_model_Cluster30_nrps (kaist-sbml/gem): Cell Envelope Biosynthesis (part 3 of 3)
Organism: an organism or community that the file does not name
228 reactions and 83 genes.

164. enoyl-[acyl-carrier-protein] reductase (NADPH) (n-C16:0), EC 1.3.1.10
   NADPH + trans-Hexadec-2-enoyl-[acyl-carrier protein] + H+ → Palmitoyl-ACP (n-C16:0ACP) + NADP+  (cytoplasm)
   Genes: SAP1_RS12040 or SAP1_RS33315

165. enoyl-[acyl-carrier-protein] reductase (NADPH) (n-C14:0), EC 2.3.1.86
   NADPH + trans-Tetradec-2-enoyl-[acyl-carrier protein] + H+ → Myristoyl-ACP (n-C14:0ACP) + NADP+  (cytoplasm)
   Genes: SAP1_RS12040 or SAP1_RS33315

166. enoyl-[acyl-carrier-protein] reductase (NADPH) (n-C12:0), EC 2.3.1.86
   trans-Dodec-2-enoyl-[acyl-carrier protein] + NADPH + H+ → NADP+ + Dodecanoyl-ACP (n-C12:0ACP)  (cytoplasm)
   Genes: SAP1_RS12040 or SAP1_RS33315

167. enoyl-[acyl-carrier-protein] reductase (NADPH) (n-C10:0), EC 2.3.1.86
   H+ + trans-Dec-2-enoyl-[acyl-carrier protein] + NADPH → Decanoyl-ACP (n-C10:0ACP) + NADP+  (cytoplasm)
   Genes: SAP1_RS12040 or SAP1_RS33315

168. trans-2-decenoyl-ACP isomerase
   trans-Dec-2-enoyl-[acyl-carrier protein] ⇌ cis-dec-3-enoyl-[acyl-carrier protein] (n-C10:1)  (cytoplasm)

169. 3-oxoacyl-[acyl-carrier-protein] synthase (n-C12:1), EC 2.3.1.41
   Malonyl-[acyl-carrier protein] + H+ + cis-dec-3-enoyl-[acyl-carrier protein] (n-C10:1) → 3-oxo-cis-dodec-5-enoyl-[acyl-carrier protein] + CO2 + acyl carrier protein  (cytoplasm)
   Genes: SAP1_RS14805 or SAP1_RS12450 or SAP1_RS29905 or SAP1_RS18985 or SAP1_RS15360 or SAP1_RS12025 or SAP1_RS14805 or SAP1_RS14810 or SAP1_RS18960 or SAP1_RS12450 or SAP1_RS29905 or SAP1_RS18985 or SAP1_RS12445 or SAP1_RS15360 or SAP1_RS12025 or SAP1_RS00960

170. 3-oxoacyl-[acyl-carrier-protein] reductase (n-C12:1), EC 1.1.1.100
   3-oxo-cis-dodec-5-enoyl-[acyl-carrier protein] + NADPH + H+ ⇌ NADP+ + (R)-3-hydroxy-cis-dodec-5-enoyl-[acyl-carrier protein]  (cytoplasm)
   Genes: SAP1_RS18925 or SAP1_RS36100 or SAP1_RS10165 or SAP1_RS31685 or SAP1_RS33310 or SAP1_RS34140 or SAP1_RS18390 or SAP1_RS31985 or SAP1_RS34650 or SAP1_RS12505 or SAP1_RS18925 or SAP1_RS36100 or SAP1_RS32025 or SAP1_RS10165 or SAP1_RS13080 or SAP1_RS33310 or SAP1_RS34140 or SAP1_RS30350 or SAP1_RS12505 or SAP1_RS33175 or SAP1_RS37075 or SAP1_RS05195 or SAP1_RS10165

171. 3-hydroxyacyl-[acyl-carrier-protein] dehydratase (n-C12:1), EC 4.2.1.61
   (R)-3-hydroxy-cis-dodec-5-enoyl-[acyl-carrier protein] → trans-3-cis-5-dodecenoyl-[acyl-carrier protein] + H2O  (cytoplasm)

172. enoyl-[acyl-carrier-protein] reductase (NADH) (n-C12:1), EC 1.3.1.9
   trans-3-cis-5-dodecenoyl-[acyl-carrier protein] + H+ + NADH → cis-dodec-5-enoyl-[acyl-carrier protein] (n-C12:1) + NAD+  (cytoplasm)
   Genes: SAP1_RS12040 or SAP1_RS33315

173. 3-oxoacyl-[acyl-carrier-protein] synthase (n-C14:1), EC 2.3.1.41
   Malonyl-[acyl-carrier protein] + cis-dodec-5-enoyl-[acyl-carrier protein] (n-C12:1) + H+ → 3-oxo-cis-myristol-7-eoyl-[acyl-carrier protein] + acyl carrier protein + CO2  (cytoplasm)
   Genes: SAP1_RS14805 or SAP1_RS12450 or SAP1_RS29905 or SAP1_RS18985 or SAP1_RS15360 or SAP1_RS12025 or SAP1_RS14805 or SAP1_RS14810 or SAP1_RS18960 or SAP1_RS12450 or SAP1_RS29905 or SAP1_RS18985 or SAP1_RS12445 or SAP1_RS15360 or SAP1_RS12025 or SAP1_RS00960

174. 3-oxoacyl-[acyl-carrier-protein] reductase (n-C14:1), EC 1.1.1.100
   NADPH + 3-oxo-cis-myristol-7-eoyl-[acyl-carrier protein] + H+ ⇌ (R)-3-hydroxy-cis-myristol-7-eoyl-[acyl-carrier protein] + NADP+  (cytoplasm)
   Genes: SAP1_RS18925 or SAP1_RS36100 or SAP1_RS10165 or SAP1_RS31685 or SAP1_RS33310 or SAP1_RS34140 or SAP1_RS18390 or SAP1_RS31985 or SAP1_RS34650 or SAP1_RS12505 or SAP1_RS18925 or SAP1_RS36100 or SAP1_RS32025 or SAP1_RS10165 or SAP1_RS13080 or SAP1_RS33310 or SAP1_RS34140 or SAP1_RS30350 or SAP1_RS12505 or SAP1_RS33175 or SAP1_RS37075 or SAP1_RS05195 or SAP1_RS10165

175. 3-hydroxyacyl-[acyl-carrier-protein] dehydratase (n-C14:1), EC 4.2.1.61
   (R)-3-hydroxy-cis-myristol-7-eoyl-[acyl-carrier protein] → H2O + trans-3-cis-7-myristoleoyl-[acyl-carrier protein]  (cytoplasm)

176. enoyl-[acyl-carrier-protein] reductase (NADH) (n-C14:1), EC 1.3.1.9
   H+ + trans-3-cis-7-myristoleoyl-[acyl-carrier protein] + NADH → NAD+ + cis-tetradec-7-enoyl-[acyl-carrier protein] (n-C14:1)  (cytoplasm)
   Genes: SAP1_RS12040 or SAP1_RS33315

177. 3-oxoacyl-[acyl-carrier-protein] synthase (n-C16:1), EC 2.3.1.41
   Malonyl-[acyl-carrier protein] + H+ + cis-tetradec-7-enoyl-[acyl-carrier protein] (n-C14:1) → acyl carrier protein + CO2 + 3-oxo-cis-palm-9-eoyl-[acyl-carrier protein]  (cytoplasm)
   Genes: SAP1_RS14805 or SAP1_RS12450 or SAP1_RS29905 or SAP1_RS18985 or SAP1_RS15360 or SAP1_RS12025 or SAP1_RS14805 or SAP1_RS14810 or SAP1_RS18960 or SAP1_RS12450 or SAP1_RS29905 or SAP1_RS18985 or SAP1_RS12445 or SAP1_RS15360 or SAP1_RS12025 or SAP1_RS00960

178. 3-oxoacyl-[acyl-carrier-protein] reductase (n-C16:1), EC 1.1.1.100
   3-oxo-cis-palm-9-eoyl-[acyl-carrier protein] + NADPH + H+ ⇌ (R)-3-hydroxy-cis-palm-9-eoyl-[acyl-carrier protein] + NADP+  (cytoplasm)
   Genes: SAP1_RS18925 or SAP1_RS36100 or SAP1_RS10165 or SAP1_RS31685 or SAP1_RS33310 or SAP1_RS34140 or SAP1_RS18390 or SAP1_RS31985 or SAP1_RS34650 or SAP1_RS12505 or SAP1_RS18925 or SAP1_RS36100 or SAP1_RS32025 or SAP1_RS10165 or SAP1_RS13080 or SAP1_RS33310 or SAP1_RS34140 or SAP1_RS30350 or SAP1_RS12505 or SAP1_RS33175 or SAP1_RS37075 or SAP1_RS05195 or SAP1_RS10165

179. 3-hydroxyacyl-[acyl-carrier-protein] dehydratase (n-C16:1), EC 4.2.1.61
   (R)-3-hydroxy-cis-palm-9-eoyl-[acyl-carrier protein] → trans-3-cis-9-palmitoleoyl-[acyl-carrier protein] + H2O  (cytoplasm)

180. enoyl-[acyl-carrier-protein] reductase (NADH) (n-C16:1), EC 1.3.1.9
   H+ + trans-3-cis-9-palmitoleoyl-[acyl-carrier protein] + NADH → cis-hexadec-9-enoyl-[acyl-carrier protein] (n-C16:1) + NAD+  (cytoplasm)
   Genes: SAP1_RS12040 or SAP1_RS33315

181. 3-oxoacyl-[acyl-carrier-protein] synthase (n-C18:1), EC 2.3.1.179
   Malonyl-[acyl-carrier protein] + cis-hexadec-9-enoyl-[acyl-carrier protein] (n-C16:1) + H+ → 3-oxo-cis-vacc-11-enoyl-[acyl-carrier protein] + CO2 + acyl carrier protein  (cytoplasm)
   Genes: SAP1_RS14805 or SAP1_RS12450 or SAP1_RS29905 or SAP1_RS18985 or SAP1_RS15360 or SAP1_RS12025 or SAP1_RS14805 or SAP1_RS14810 or SAP1_RS18960 or SAP1_RS12450 or SAP1_RS29905 or SAP1_RS18985 or SAP1_RS12445 or SAP1_RS15360 or SAP1_RS12025 or SAP1_RS00960

182. 3-oxoacyl-[acyl-carrier-protein] reductase (n-C18:1), EC 1.1.1.100
   3-oxo-cis-vacc-11-enoyl-[acyl-carrier protein] + NADPH + H+ ⇌ (R)-3-hydroxy-cis-vacc-11-enoyl-[acyl-carrier protein] + NADP+  (cytoplasm)
   Genes: SAP1_RS18925 or SAP1_RS36100 or SAP1_RS10165 or SAP1_RS31685 or SAP1_RS33310 or SAP1_RS34140 or SAP1_RS18390 or SAP1_RS31985 or SAP1_RS34650 or SAP1_RS12505 or SAP1_RS18925 or SAP1_RS36100 or SAP1_RS32025 or SAP1_RS10165 or SAP1_RS13080 or SAP1_RS33310 or SAP1_RS34140 or SAP1_RS30350 or SAP1_RS12505 or SAP1_RS33175 or SAP1_RS37075 or SAP1_RS05195 or SAP1_RS10165

183. enoyl-[acyl-carrier-protein] reductase (NADPH) (n-C16:1), EC 1.3.1.10
   NADPH + H+ + trans-3-cis-9-palmitoleoyl-[acyl-carrier protein] → cis-hexadec-9-enoyl-[acyl-carrier protein] (n-C16:1) + NADP+  (cytoplasm)
   Genes: SAP1_RS12040 or SAP1_RS33315

184. enoyl-[acyl-carrier-protein] reductase (NADPH) (n-C14:1), EC 1.3.1.10
   NADPH + H+ + trans-3-cis-7-myristoleoyl-[acyl-carrier protein] → cis-tetradec-7-enoyl-[acyl-carrier protein] (n-C14:1) + NADP+  (cytoplasm)
   Genes: SAP1_RS12040 or SAP1_RS33315

185. enoyl-[acyl-carrier-protein] reductase (NADPH) (n-C12:1), EC 1.3.1.10
   trans-3-cis-5-dodecenoyl-[acyl-carrier protein] + H+ + NADPH → cis-dodec-5-enoyl-[acyl-carrier protein] (n-C12:1) + NADP+  (cytoplasm)
   Genes: SAP1_RS12040 or SAP1_RS33315

186. enoyl-[acyl-carrier-protein] reductase (NADPH) (n-C8:0), EC 2.3.1.86
   NADPH + trans-Oct-2-enoyl-[acyl-carrier protein] + H+ → Octanoyl-ACP (n-C8:0ACP) + NADP+  (cytoplasm)
   Genes: SAP1_RS12040 or SAP1_RS33315

187. enoyl-[acyl-carrier-protein] reductase (NADPH) (n-C6:0), EC 2.3.1.86
   trans-Hex-2-enoyl-[acyl-carrier protein] + H+ + NADPH → Hexanoyl-ACP (n-C6:0ACP) + NADP+  (cytoplasm)
   Genes: SAP1_RS12040 or SAP1_RS33315

188. enoyl-[acyl-carrier-protein] reductase (NADPH) (n-C4:0), EC 2.3.1.86
   But-2-enoyl-[acyl-carrier protein] + H+ + NADPH → Butyryl-ACP (n-C4:0ACP) + NADP+  (cytoplasm)
   Genes: SAP1_RS12040 or SAP1_RS33315

189. enoyl-[acyl-carrier-protein] reductase (NADH) (iso-C18:0)
   trans-isooctadec-2-enoyl-[acyl-carrier protein] + H+ + NADH → Isooctadecanoyl-ACP (iso-C18:0ACP) + NAD+  (cytoplasm)
   Genes: SAP1_RS12040 or SAP1_RS33315

190. enoyl-[acyl-carrier-protein] reductase (NADPH) (iso-C18:0)
   H+ + NADPH + trans-isooctadec-2-enoyl-[acyl-carrier protein] → NADP+ + Isooctadecanoyl-ACP (iso-C18:0ACP)  (cytoplasm)
   Genes: SAP1_RS12040 or SAP1_RS33315

191. glucosamine-1-phosphate N-acetyltransferase, EC 2.3.1.157, 2.3.1.4
   Acetyl-CoA + D-Glucosamine 1-phosphate → N-Acetyl-D-glucosamine 1-phosphate + H+ + CoA  (cytoplasm)
   Genes: SAP1_RS18465

192. UDP-N-acetylglucosamine diphosphorylase, EC 2.7.7.23
   N-Acetyl-D-glucosamine 1-phosphate + UTP + H+ → UDP-N-acetyl-D-glucosamine + Diphosphate  (cytoplasm)
   Genes: SAP1_RS18465

193. UDP-N-acetylglucosamine 2-epimerase, EC 5.1.3.14
   UDP-N-acetyl-D-glucosamine ⇌ UDP-N-acetyl-D-mannosamine  (cytoplasm)

194. UDP-N-acetyl-D-mannosamine oxidoreductase, EC 1.1.1.336
   H2O + UDP-N-acetyl-D-mannosamine + 2 NAD+ → 2 NADH + UDP-N-acetyl-D-mannosaminouronate + 3 H+  (cytoplasm)
   Genes: SAP1_RS23125 or SAP1_RS25880

195. UDP-N-acetylglucosamine 1-carboxyvinyltransferase, EC 2.5.1.7
   UDP-N-acetyl-D-glucosamine + Phosphoenolpyruvate → UDP-N-acetyl-3-O-(1-carboxyvinyl)-D-glucosamine + Phosphate  (cytoplasm)
   Genes: SAP1_RS11875 or SAP1_RS26520

196. UDP-N-acetylenolpyruvoylglucosamine reductase, EC 1.3.1.98
   UDP-N-acetyl-3-O-(1-carboxyvinyl)-D-glucosamine + NADPH + H+ → UDP-N-acetylmuramate + NADP+  (cytoplasm)
   Genes: SAP1_RS25400

197. UDP-N-acetylmuramoyl-L-alanine synthetase, EC 6.3.2.8
   L-Alanine + ATP + UDP-N-acetylmuramate → UDP-N-acetylmuramoyl-L-alanine + Phosphate + H+ + ADP  (cytoplasm)
   Genes: SAP1_RS11605

198. UDP-N-acetylmuramoyl-L-alanyl-D-glutamate synthetase, EC 6.3.2.9
   UDP-N-acetylmuramoyl-L-alanine + ATP + D-Glutamate → ADP + UDP-N-acetylmuramoyl-L-alanyl-D-glutamate + Phosphate + H+  (cytoplasm)
   Genes: SAP1_RS31590

199. UDP-N-acetylmuramoyl-L-alanyl-D-glutamyl-meso-2,6-diaminopimelate synthetase, EC 6.3.2.13
   UDP-N-acetylmuramoyl-L-alanyl-D-glutamate + meso-2,6-Diaminoheptanedioate + ATP → ADP + UDP-N-acetylmuramoyl-L-alanyl-D-gamma-glutamyl-meso-2,6-diaminopimelate + Phosphate + H+  (cytoplasm)
   Genes: SAP1_RS31575

200. UTP-glucose-1-phosphate uridylyltransferase (irreversible), EC 2.7.7.64, 2.7.7.9
   UTP + D-Glucose 1-phosphate + H+ → Diphosphate + UDPglucose  (cytoplasm)
   Genes: SAP1_RS19035

201. UDPglucose 6-dehydrogenase, EC 1.1.1.22
   UDPglucose + H2O + 2 NAD+ → 2 NADH + UDP-D-glucuronate + 3 H+  (cytoplasm)
   Genes: SAP1_RS25990

202. glutamine-fructose-6-phosphate transaminase, EC 2.6.1.16
   L-Glutamine + D-Fructose 6-phosphate → L-Glutamate + D-Glucosamine 6-phosphate  (cytoplasm)
   Genes: SAP1_RS25690 or SAP1_RS27240

203. phosphoglucosamine mutase, EC 5.4.2.10
   D-Glucosamine 1-phosphate ⇌ D-Glucosamine 6-phosphate  (cytoplasm)
   Genes: SAP1_RS25670

204. glutamate racemase, EC 5.1.1.3
   D-Glutamate ⇌ L-Glutamate  (cytoplasm)
   Genes: SAP1_RS07620

205. mannose-1-phosphate guanylyltransferase, EC 2.7.7.13
   GTP + H+ + D-Mannose 1-phosphate → Diphosphate + GDP-D-mannose  (cytoplasm)
   Genes: SAP1_RS26050 or SAP1_RS35945 or SAP1_RS05585

206. myo-inositol 1-phosphatase, EC 3.1.3.25
   1D-myo-Inositol 1-phosphate + H2O → Phosphate + myo-Inositol  (cytoplasm)
   Genes: SAP1_RS12600

207. dTDPglucose 4,6-dehydratase, EC 4.2.1.46
   dTDPglucose → H2O + dTDP-4-dehydro-6-deoxy-D-glucose  (cytoplasm)
   Genes: SAP1_RS02285 or SAP1_RS05250

208. undecaprenyl-diphosphatase
   Undecaprenyl diphosphate + H2O → Phosphate + H+ + Undecaprenyl phosphate  (cytoplasm)
   Genes: SAP1_RS36165 or SAP1_RS07090

209. fatty-acid-CoA thioesterase (decanoate), EC 3.1.2.2
   H2O + Decanoyl-CoA (n-C10:0CoA) → H+ + CoA + Decanoate (n-C10:0)  (cytoplasm)
   Genes: SAP1_RS08380 or SAP1_RS27320

210. fatty-acid-CoA ligase (decanoate)
   CoA + ATP + Decanoate (n-C10:0) → Decanoyl-CoA (n-C10:0CoA) + AMP + Diphosphate  (cytoplasm)
   Genes: SAP1_RS02390 or SAP1_RS20040 or SAP1_RS29605 or SAP1_RS04765 or SAP1_RS19745 or SAP1_RS11965 or SAP1_RS06795 or SAP1_RS06800 or SAP1_RS19925 or SAP1_RS21830 or SAP1_RS07230 or SAP1_RS12105 or SAP1_RS08530 or SAP1_RS10715 or SAP1_RS03535 or SAP1_RS16410 or SAP1_RS34065 or SAP1_RS06400 or SAP1_RS16615 or SAP1_RS06040 or SAP1_RS09780 or SAP1_RS28785 or SAP1_RS31335 or SAP1_RS24945 or SAP1_RS20040 or SAP1_RS06040 or SAP1_RS09780 or SAP1_RS28785 or SAP1_RS31335 or SAP1_RS24945 or SAP1_RS02390 or SAP1_RS20040 or SAP1_RS19745 or SAP1_RS11965 or SAP1_RS06795 or SAP1_RS06800 or SAP1_RS07230 or SAP1_RS08530 or SAP1_RS10715 or SAP1_RS03535 or SAP1_RS34065 or SAP1_RS02390 or SAP1_RS20040 or SAP1_RS29605 or SAP1_RS23835 or SAP1_RS19745 or SAP1_RS11965 or SAP1_RS06795 or SAP1_RS19925 or SAP1_RS07230 or SAP1_RS12105 or SAP1_RS08530 or SAP1_RS10715 or SAP1_RS03535 or SAP1_RS34065 or SAP1_RS06400 or SAP1_RS02390 or SAP1_RS20040 or SAP1_RS29605 or SAP1_RS19745 or SAP1_RS11965 or SAP1_RS06795 or SAP1_RS06800 or SAP1_RS19925 or SAP1_RS21830 or SAP1_RS07230 or SAP1_RS12105 or SAP1_RS10720 or SAP1_RS08530 or SAP1_RS10715 or SAP1_RS03535 or SAP1_RS34065 or SAP1_RS06400

211. fatty-acid-CoA thioesterase (dodecanoate), EC 3.1.2.2
   H2O + Dodecanoyl-CoA (n-C12:0CoA) → Dodecanoate (n-C12:0) + H+ + CoA  (cytoplasm)
   Genes: SAP1_RS08380 or SAP1_RS27320

212. fatty-acid-CoA ligase (dodecanoate)
   CoA + Dodecanoate (n-C12:0) + ATP → Dodecanoyl-CoA (n-C12:0CoA) + Diphosphate + AMP  (cytoplasm)
   Genes: SAP1_RS02390 or SAP1_RS20040 or SAP1_RS29605 or SAP1_RS04765 or SAP1_RS19745 or SAP1_RS11965 or SAP1_RS06795 or SAP1_RS06800 or SAP1_RS19925 or SAP1_RS21830 or SAP1_RS07230 or SAP1_RS12105 or SAP1_RS08530 or SAP1_RS10715 or SAP1_RS03535 or SAP1_RS16410 or SAP1_RS34065 or SAP1_RS06400 or SAP1_RS16615 or SAP1_RS06040 or SAP1_RS09780 or SAP1_RS28785 or SAP1_RS31335 or SAP1_RS24945 or SAP1_RS20040 or SAP1_RS06040 or SAP1_RS09780 or SAP1_RS28785 or SAP1_RS31335 or SAP1_RS24945 or SAP1_RS02390 or SAP1_RS20040 or SAP1_RS19745 or SAP1_RS11965 or SAP1_RS06795 or SAP1_RS06800 or SAP1_RS07230 or SAP1_RS08530 or SAP1_RS10715 or SAP1_RS03535 or SAP1_RS34065 or SAP1_RS02390 or SAP1_RS20040 or SAP1_RS29605 or SAP1_RS23835 or SAP1_RS19745 or SAP1_RS11965 or SAP1_RS06795 or SAP1_RS19925 or SAP1_RS07230 or SAP1_RS12105 or SAP1_RS08530 or SAP1_RS10715 or SAP1_RS03535 or SAP1_RS34065 or SAP1_RS06400 or SAP1_RS02390 or SAP1_RS20040 or SAP1_RS29605 or SAP1_RS19745 or SAP1_RS11965 or SAP1_RS06795 or SAP1_RS06800 or SAP1_RS19925 or SAP1_RS21830 or SAP1_RS07230 or SAP1_RS12105 or SAP1_RS10720 or SAP1_RS08530 or SAP1_RS10715 or SAP1_RS03535 or SAP1_RS34065 or SAP1_RS06400

213. fatty-acid-CoA thioesterase (tetradecanoate), EC 3.1.2.2
   Tetradecanoyl-CoA (n-C14:0CoA) + H2O → H+ + tetradecanoate (n-C14:0) + CoA  (cytoplasm)
   Genes: SAP1_RS08380 or SAP1_RS27320

214. fatty-acid-CoA ligase (tetradecanoate)
   CoA + tetradecanoate (n-C14:0) + ATP → AMP + Tetradecanoyl-CoA (n-C14:0CoA) + Diphosphate  (cytoplasm)
   Genes: SAP1_RS02390 or SAP1_RS20040 or SAP1_RS29605 or SAP1_RS04765 or SAP1_RS19745 or SAP1_RS11965 or SAP1_RS06795 or SAP1_RS06800 or SAP1_RS19925 or SAP1_RS21830 or SAP1_RS07230 or SAP1_RS12105 or SAP1_RS08530 or SAP1_RS10715 or SAP1_RS03535 or SAP1_RS16410 or SAP1_RS34065 or SAP1_RS06400 or SAP1_RS16615 or SAP1_RS06040 or SAP1_RS09780 or SAP1_RS28785 or SAP1_RS31335 or SAP1_RS24945 or SAP1_RS20040 or SAP1_RS06040 or SAP1_RS09780 or SAP1_RS28785 or SAP1_RS31335 or SAP1_RS24945 or SAP1_RS02390 or SAP1_RS20040 or SAP1_RS19745 or SAP1_RS11965 or SAP1_RS06795 or SAP1_RS06800 or SAP1_RS07230 or SAP1_RS08530 or SAP1_RS10715 or SAP1_RS03535 or SAP1_RS34065 or SAP1_RS02390 or SAP1_RS20040 or SAP1_RS29605 or SAP1_RS23835 or SAP1_RS19745 or SAP1_RS11965 or SAP1_RS06795 or SAP1_RS19925 or SAP1_RS07230 or SAP1_RS12105 or SAP1_RS08530 or SAP1_RS10715 or SAP1_RS03535 or SAP1_RS34065 or SAP1_RS06400 or SAP1_RS02390 or SAP1_RS20040 or SAP1_RS29605 or SAP1_RS19745 or SAP1_RS11965 or SAP1_RS06795 or SAP1_RS06800 or SAP1_RS19925 or SAP1_RS21830 or SAP1_RS07230 or SAP1_RS12105 or SAP1_RS10720 or SAP1_RS08530 or SAP1_RS10715 or SAP1_RS03535 or SAP1_RS34065 or SAP1_RS06400

215. fatty-acid-CoA thioesterase (tetradecenoate)
   Tetradecenoyl-CoA (n-C14:1CoA) + H2O → tetradecenoate (n-C14:1) + CoA + H+  (cytoplasm)
   Genes: SAP1_RS08380 or SAP1_RS27320

216. fatty-acid-CoA ligase (tetradecenoate), EC 6.2.1.3
   tetradecenoate (n-C14:1) + CoA + ATP → Diphosphate + AMP + Tetradecenoyl-CoA (n-C14:1CoA)  (cytoplasm)
   Genes: SAP1_RS02390 or SAP1_RS20040 or SAP1_RS29605 or SAP1_RS04765 or SAP1_RS19745 or SAP1_RS11965 or SAP1_RS06795 or SAP1_RS06800 or SAP1_RS19925 or SAP1_RS21830 or SAP1_RS07230 or SAP1_RS12105 or SAP1_RS08530 or SAP1_RS10715 or SAP1_RS03535 or SAP1_RS16410 or SAP1_RS34065 or SAP1_RS06400 or SAP1_RS16615 or SAP1_RS06040 or SAP1_RS09780 or SAP1_RS28785 or SAP1_RS31335 or SAP1_RS24945 or SAP1_RS20040 or SAP1_RS06040 or SAP1_RS09780 or SAP1_RS28785 or SAP1_RS31335 or SAP1_RS24945 or SAP1_RS02390 or SAP1_RS20040 or SAP1_RS19745 or SAP1_RS11965 or SAP1_RS06795 or SAP1_RS06800 or SAP1_RS07230 or SAP1_RS08530 or SAP1_RS10715 or SAP1_RS03535 or SAP1_RS34065 or SAP1_RS02390 or SAP1_RS20040 or SAP1_RS29605 or SAP1_RS23835 or SAP1_RS19745 or SAP1_RS11965 or SAP1_RS06795 or SAP1_RS19925 or SAP1_RS07230 or SAP1_RS12105 or SAP1_RS08530 or SAP1_RS10715 or SAP1_RS03535 or SAP1_RS34065 or SAP1_RS06400 or SAP1_RS02390 or SAP1_RS20040 or SAP1_RS29605 or SAP1_RS19745 or SAP1_RS11965 or SAP1_RS06795 or SAP1_RS06800 or SAP1_RS19925 or SAP1_RS21830 or SAP1_RS07230 or SAP1_RS12105 or SAP1_RS10720 or SAP1_RS08530 or SAP1_RS10715 or SAP1_RS03535 or SAP1_RS34065 or SAP1_RS06400

217. fatty-acid-CoA thioesterase (hexadecanoate), EC 3.1.2.2, 3.1.2.22
   H2O + Palmitoyl-CoA (n-C16:0CoA) → Hexadecanoate (n-C16:0) + H+ + CoA  (cytoplasm)
   Genes: SAP1_RS08380 or SAP1_RS27320

218. fatty-acid-CoA ligase (hexadecanoate), EC 6.2.1.3
   CoA + ATP + Hexadecanoate (n-C16:0) → Palmitoyl-CoA (n-C16:0CoA) + AMP + Diphosphate  (cytoplasm)
   Genes: SAP1_RS02390 or SAP1_RS20040 or SAP1_RS29605 or SAP1_RS04765 or SAP1_RS19745 or SAP1_RS11965 or SAP1_RS06795 or SAP1_RS06800 or SAP1_RS19925 or SAP1_RS21830 or SAP1_RS07230 or SAP1_RS12105 or SAP1_RS08530 or SAP1_RS10715 or SAP1_RS03535 or SAP1_RS16410 or SAP1_RS34065 or SAP1_RS06400 or SAP1_RS16615 or SAP1_RS06040 or SAP1_RS09780 or SAP1_RS28785 or SAP1_RS31335 or SAP1_RS24945 or SAP1_RS20040 or SAP1_RS06040 or SAP1_RS09780 or SAP1_RS28785 or SAP1_RS31335 or SAP1_RS24945 or SAP1_RS02390 or SAP1_RS20040 or SAP1_RS19745 or SAP1_RS11965 or SAP1_RS06795 or SAP1_RS06800 or SAP1_RS07230 or SAP1_RS08530 or SAP1_RS10715 or SAP1_RS03535 or SAP1_RS34065 or SAP1_RS02390 or SAP1_RS20040 or SAP1_RS29605 or SAP1_RS23835 or SAP1_RS19745 or SAP1_RS11965 or SAP1_RS06795 or SAP1_RS19925 or SAP1_RS07230 or SAP1_RS12105 or SAP1_RS08530 or SAP1_RS10715 or SAP1_RS03535 or SAP1_RS34065 or SAP1_RS06400 or SAP1_RS02390 or SAP1_RS20040 or SAP1_RS29605 or SAP1_RS19745 or SAP1_RS11965 or SAP1_RS06795 or SAP1_RS06800 or SAP1_RS19925 or SAP1_RS21830 or SAP1_RS07230 or SAP1_RS12105 or SAP1_RS10720 or SAP1_RS08530 or SAP1_RS10715 or SAP1_RS03535 or SAP1_RS34065 or SAP1_RS06400

219. fatty-acid-CoA thioesterase (hexadecenoate)
   Hexadecenoyl-CoA (n-C16:1CoA) + H2O → H+ + CoA + Hexadecenoate (n-C16:1)  (cytoplasm)
   Genes: SAP1_RS08380 or SAP1_RS27320

220. fatty-acid-CoA ligase (hexadecenoate)
   Hexadecenoate (n-C16:1) + CoA + ATP → Hexadecenoyl-CoA (n-C16:1CoA) + Diphosphate + AMP  (cytoplasm)
   Genes: SAP1_RS02390 or SAP1_RS20040 or SAP1_RS29605 or SAP1_RS04765 or SAP1_RS19745 or SAP1_RS11965 or SAP1_RS06795 or SAP1_RS06800 or SAP1_RS19925 or SAP1_RS21830 or SAP1_RS07230 or SAP1_RS12105 or SAP1_RS08530 or SAP1_RS10715 or SAP1_RS03535 or SAP1_RS16410 or SAP1_RS34065 or SAP1_RS06400 or SAP1_RS16615 or SAP1_RS06040 or SAP1_RS09780 or SAP1_RS28785 or SAP1_RS31335 or SAP1_RS24945 or SAP1_RS20040 or SAP1_RS06040 or SAP1_RS09780 or SAP1_RS28785 or SAP1_RS31335 or SAP1_RS24945 or SAP1_RS02390 or SAP1_RS20040 or SAP1_RS19745 or SAP1_RS11965 or SAP1_RS06795 or SAP1_RS06800 or SAP1_RS07230 or SAP1_RS08530 or SAP1_RS10715 or SAP1_RS03535 or SAP1_RS34065 or SAP1_RS02390 or SAP1_RS20040 or SAP1_RS29605 or SAP1_RS23835 or SAP1_RS19745 or SAP1_RS11965 or SAP1_RS06795 or SAP1_RS19925 or SAP1_RS07230 or SAP1_RS12105 or SAP1_RS08530 or SAP1_RS10715 or SAP1_RS03535 or SAP1_RS34065 or SAP1_RS06400 or SAP1_RS02390 or SAP1_RS20040 or SAP1_RS29605 or SAP1_RS19745 or SAP1_RS11965 or SAP1_RS06795 or SAP1_RS06800 or SAP1_RS19925 or SAP1_RS21830 or SAP1_RS07230 or SAP1_RS12105 or SAP1_RS10720 or SAP1_RS08530 or SAP1_RS10715 or SAP1_RS03535 or SAP1_RS34065 or SAP1_RS06400

221. fatty-acid-CoA thioesterase (octadecanoate), EC 3.1.2.2
   Stearoyl-CoA (n-C18:0CoA) + H2O → CoA + H+ + octadecanoate (n-C18:0)  (cytoplasm)
   Genes: SAP1_RS08380 or SAP1_RS27320

222. fatty-acid-CoA ligase (octadecanoate), EC 6.2.1.3
   octadecanoate (n-C18:0) + CoA + ATP → Stearoyl-CoA (n-C18:0CoA) + Diphosphate + AMP  (cytoplasm)
   Genes: SAP1_RS02390 or SAP1_RS20040 or SAP1_RS29605 or SAP1_RS04765 or SAP1_RS19745 or SAP1_RS11965 or SAP1_RS06795 or SAP1_RS06800 or SAP1_RS19925 or SAP1_RS21830 or SAP1_RS07230 or SAP1_RS12105 or SAP1_RS08530 or SAP1_RS10715 or SAP1_RS03535 or SAP1_RS16410 or SAP1_RS34065 or SAP1_RS06400 or SAP1_RS16615 or SAP1_RS06040 or SAP1_RS09780 or SAP1_RS28785 or SAP1_RS31335 or SAP1_RS24945 or SAP1_RS20040 or SAP1_RS06040 or SAP1_RS09780 or SAP1_RS28785 or SAP1_RS31335 or SAP1_RS24945 or SAP1_RS02390 or SAP1_RS20040 or SAP1_RS19745 or SAP1_RS11965 or SAP1_RS06795 or SAP1_RS06800 or SAP1_RS07230 or SAP1_RS08530 or SAP1_RS10715 or SAP1_RS03535 or SAP1_RS34065 or SAP1_RS02390 or SAP1_RS20040 or SAP1_RS29605 or SAP1_RS23835 or SAP1_RS19745 or SAP1_RS11965 or SAP1_RS06795 or SAP1_RS19925 or SAP1_RS07230 or SAP1_RS12105 or SAP1_RS08530 or SAP1_RS10715 or SAP1_RS03535 or SAP1_RS34065 or SAP1_RS06400 or SAP1_RS02390 or SAP1_RS20040 or SAP1_RS29605 or SAP1_RS19745 or SAP1_RS11965 or SAP1_RS06795 or SAP1_RS06800 or SAP1_RS19925 or SAP1_RS21830 or SAP1_RS07230 or SAP1_RS12105 or SAP1_RS10720 or SAP1_RS08530 or SAP1_RS10715 or SAP1_RS03535 or SAP1_RS34065 or SAP1_RS06400

223. fatty-acid-CoA thioesterase (octadecenoate)
   H2O + Octadecenoyl-CoA (n-C18:1CoA) → octadecenoate (n-C18:1) + CoA + H+  (cytoplasm)
   Genes: SAP1_RS08380 or SAP1_RS27320

224. fatty-acid-CoA ligase (octadecenoate)
   octadecenoate (n-C18:1) + CoA + ATP → Octadecenoyl-CoA (n-C18:1CoA) + Diphosphate + AMP  (cytoplasm)
   Genes: SAP1_RS02390 or SAP1_RS20040 or SAP1_RS29605 or SAP1_RS04765 or SAP1_RS19745 or SAP1_RS11965 or SAP1_RS06795 or SAP1_RS06800 or SAP1_RS19925 or SAP1_RS21830 or SAP1_RS07230 or SAP1_RS12105 or SAP1_RS08530 or SAP1_RS10715 or SAP1_RS03535 or SAP1_RS16410 or SAP1_RS34065 or SAP1_RS06400 or SAP1_RS16615 or SAP1_RS06040 or SAP1_RS09780 or SAP1_RS28785 or SAP1_RS31335 or SAP1_RS24945 or SAP1_RS20040 or SAP1_RS06040 or SAP1_RS09780 or SAP1_RS28785 or SAP1_RS31335 or SAP1_RS24945 or SAP1_RS02390 or SAP1_RS20040 or SAP1_RS19745 or SAP1_RS11965 or SAP1_RS06795 or SAP1_RS06800 or SAP1_RS07230 or SAP1_RS08530 or SAP1_RS10715 or SAP1_RS03535 or SAP1_RS34065 or SAP1_RS02390 or SAP1_RS20040 or SAP1_RS29605 or SAP1_RS23835 or SAP1_RS19745 or SAP1_RS11965 or SAP1_RS06795 or SAP1_RS19925 or SAP1_RS07230 or SAP1_RS12105 or SAP1_RS08530 or SAP1_RS10715 or SAP1_RS03535 or SAP1_RS34065 or SAP1_RS06400 or SAP1_RS02390 or SAP1_RS20040 or SAP1_RS29605 or SAP1_RS19745 or SAP1_RS11965 or SAP1_RS06795 or SAP1_RS06800 or SAP1_RS19925 or SAP1_RS21830 or SAP1_RS07230 or SAP1_RS12105 or SAP1_RS10720 or SAP1_RS08530 or SAP1_RS10715 or SAP1_RS03535 or SAP1_RS34065 or SAP1_RS06400

225. fatty-acid-CoA thioesterase (hexanoate)
   H2O + Hexanoyl-CoA (n-C6:0CoA) → Hexanoate (n-C6:0) + CoA + H+  (cytoplasm)
   Genes: SAP1_RS08380 or SAP1_RS27320

226. fatty-acid-CoA ligase (hexanoate)
   Hexanoate (n-C6:0) + CoA + ATP → Hexanoyl-CoA (n-C6:0CoA) + AMP + Diphosphate  (cytoplasm)
   Genes: SAP1_RS02390 or SAP1_RS20040 or SAP1_RS29605 or SAP1_RS04765 or SAP1_RS19745 or SAP1_RS11965 or SAP1_RS06795 or SAP1_RS06800 or SAP1_RS19925 or SAP1_RS21830 or SAP1_RS07230 or SAP1_RS12105 or SAP1_RS08530 or SAP1_RS10715 or SAP1_RS03535 or SAP1_RS16410 or SAP1_RS34065 or SAP1_RS06400 or SAP1_RS16615 or SAP1_RS06040 or SAP1_RS09780 or SAP1_RS28785 or SAP1_RS31335 or SAP1_RS24945 or SAP1_RS20040 or SAP1_RS06040 or SAP1_RS09780 or SAP1_RS28785 or SAP1_RS31335 or SAP1_RS24945 or SAP1_RS02390 or SAP1_RS20040 or SAP1_RS19745 or SAP1_RS11965 or SAP1_RS06795 or SAP1_RS06800 or SAP1_RS07230 or SAP1_RS08530 or SAP1_RS10715 or SAP1_RS03535 or SAP1_RS34065 or SAP1_RS02390 or SAP1_RS20040 or SAP1_RS29605 or SAP1_RS23835 or SAP1_RS19745 or SAP1_RS11965 or SAP1_RS06795 or SAP1_RS19925 or SAP1_RS07230 or SAP1_RS12105 or SAP1_RS08530 or SAP1_RS10715 or SAP1_RS03535 or SAP1_RS34065 or SAP1_RS06400 or SAP1_RS02390 or SAP1_RS20040 or SAP1_RS29605 or SAP1_RS19745 or SAP1_RS11965 or SAP1_RS06795 or SAP1_RS06800 or SAP1_RS19925 or SAP1_RS21830 or SAP1_RS07230 or SAP1_RS12105 or SAP1_RS10720 or SAP1_RS08530 or SAP1_RS10715 or SAP1_RS03535 or SAP1_RS34065 or SAP1_RS06400

227. fatty-acid-CoA thioesterase (octanoate)
   Octanoyl-CoA (n-C8:0CoA) + H2O → H+ + octanoate (n-C8:0) + CoA  (cytoplasm)
   Genes: SAP1_RS08380 or SAP1_RS27320

228. fatty-acid-CoA ligase (octanoate), EC 6.2.1.3
   CoA + octanoate (n-C8:0) + ATP → Octanoyl-CoA (n-C8:0CoA) + AMP + Diphosphate  (cytoplasm)
   Genes: SAP1_RS02390 or SAP1_RS20040 or SAP1_RS29605 or SAP1_RS04765 or SAP1_RS19745 or SAP1_RS11965 or SAP1_RS06795 or SAP1_RS06800 or SAP1_RS19925 or SAP1_RS21830 or SAP1_RS07230 or SAP1_RS12105 or SAP1_RS08530 or SAP1_RS10715 or SAP1_RS03535 or SAP1_RS16410 or SAP1_RS34065 or SAP1_RS06400 or SAP1_RS16615 or SAP1_RS06040 or SAP1_RS09780 or SAP1_RS28785 or SAP1_RS31335 or SAP1_RS24945 or SAP1_RS20040 or SAP1_RS06040 or SAP1_RS09780 or SAP1_RS28785 or SAP1_RS31335 or SAP1_RS24945 or SAP1_RS02390 or SAP1_RS20040 or SAP1_RS19745 or SAP1_RS11965 or SAP1_RS06795 or SAP1_RS06800 or SAP1_RS07230 or SAP1_RS08530 or SAP1_RS10715 or SAP1_RS03535 or SAP1_RS34065 or SAP1_RS02390 or SAP1_RS20040 or SAP1_RS29605 or SAP1_RS23835 or SAP1_RS19745 or SAP1_RS11965 or SAP1_RS06795 or SAP1_RS19925 or SAP1_RS07230 or SAP1_RS12105 or SAP1_RS08530 or SAP1_RS10715 or SAP1_RS03535 or SAP1_RS34065 or SAP1_RS06400 or SAP1_RS02390 or SAP1_RS20040 or SAP1_RS29605 or SAP1_RS19745 or SAP1_RS11965 or SAP1_RS06795 or SAP1_RS06800 or SAP1_RS19925 or SAP1_RS21830 or SAP1_RS07230 or SAP1_RS12105 or SAP1_RS10720 or SAP1_RS08530 or SAP1_RS10715 or SAP1_RS03535 or SAP1_RS34065 or SAP1_RS06400